Path2Models BMID000000142554: Pentose and glucuronate interconversions
Organism: Chroococcidiopsis thermalis PCC 7203
3 reactions and 3 genes.
The model assigns no subsystems; reactions are grouped by the KEGG pathway of their KEGG reaction, so a group may be only a fragment of its pathway. Arrows are two-way because the pipeline did not curate directions.

- D-xylulose 5-phosphate(2-) <=> D-ribulose 5-phosphate(2-) in the intracellular. D-Ribulose-5-phosphate 3-epimerase (EC 5.1.3.1), encoded by Chro_5189.
- H(+) + D-xylulose 5-phosphate(2-) + ADP <=> ATP + D-Xylulose in the intracellular. ATP:D-xylulose 5-phosphotransferase (EC 2.7.1.17), encoded by Chro_4534.
- H2O + UDP-D-glucose(2-) + 2 NAD(+) <=> 3 H(+) + 2 NADH(2-) + UDP-alpha-D-glucuronate(3-) in the intracellular. UDP-glucose:NAD+ 6-oxidoreductase (EC 1.1.1.22), encoded by Chro_3979.

Genes: Chro_5189, Chro_4534, Chro_3979